Vitamin A metabolism in Lactobacillus paracasei UCD174
Subsystem of AGORA2 Lactobacillus paracasei UCD174, a genome-scale metabolic model of Lactobacillus paracasei UCD174, version 2.01. It holds 4 reactions and 6 genes.
Reactions are grouped by the subsystem they have in other AGORA2 strains.

- NAD+ + All-trans-Retinol <-> H+ + NADH + All-trans-Retinal in the cytoplasm. Retinol Dehydrogenase (All-Trans) (EC 1.1.1.1, 1.1.1.105), encoded by LCAUCD174_RS03200 or LCAUCD174_RS10585 or WP_003593500.1. Rhea 21287; KEGG R02124; MetaNetX MNXR103439.
- All-trans-Retinol <-> 11-cis-retinol in the cytoplasm. Retinol Isomerase (11-Cis) (EC 5.2.1.7), encoded by WP_003564269.1. MetaNetX MNXR104002.
- Palmitoyl-CoA (n-C16:0CoA) + 11-cis-retinol <-> 11-Cis-Retinyl-Palmitate + CoA in the cytoplasm. Long-Chain-Alcohol O-Fatty-Acyltransferase (EC 2.3.1.75, 2.3.1.76, 2.3.1.135), encoded by LCAUCD174_RS09465 or WP_003593958.1. KEGG R08381.
- Acyl coenzyme A + All-trans-Retinol <-> Retinyl Ester + CoA + H+ in the cytoplasm. Acyl-CoA:retinol O-acyltransferase, encoded by WP_003593958.1 or LCAUCD174_RS09465.

Genes: LCAUCD174_RS09465, WP_003593958.1, LCAUCD174_RS03200, LCAUCD174_RS10585, WP_003593500.1, WP_003564269.1